AGORA2 Staphylococcus aureus HI049: Drug metabolism
Organism: Staphylococcus aureus HI049
7 reactions and 4 genes.

reaction | equation | compartment | EC | gene rule | PMID
AC5ASAe: 5-aminosalicylic acid acetylation | 5-Aminosalicylic Acid (Mesalamine) [extracellular space] + Acetyl-CoA [cytosol] => N-Acetyl-5-Aminosalicylic Acid [extracellular space] + CoA [cytosol] | several | - | 1156994.3.2178_49.peg | -
ALKP_R788e: Glycerone Phosphate Phosphohydrolase (Fostamatinib) | O2 [extracellular space] + R788 (Fostamatinib) [extracellular space] => CO2 [extracellular space] + H+ [cytosol] + phosphate [cytosol] + R406 [extracellular space] | several | - | 1156994.3.2107.peg | -
CAP_NR: Chloramphenicol Microbiota nitroreduction | Chloramphenicol + H+ + NADPH <=> H2O + NADP+ + Nitrosochloramphenicol | cytosol | - | 1156994.3.2000.peg | -
CZP_NR: Clonazepam Microbiota nitroreduction | Clonazepam + 3 H+ + 3 NADPH <=> 7-Aminoclonazepam + 2 H2O + 3 NADP+ | cytosol | - | 1156994.3.2000.peg | -
DFDCYTDD: Cytidine Deaminase (Gemcitabine) | Gemcitabine + H2O + H+ => 2,2-Difluorodeoxyuridine + Ammonium | cytosol | - | 1156994.3.1071.peg | -
ISNZDAe: 5-aminosalicylic acid acetylation | Acetyl-CoA [cytosol] + Isoniazid [extracellular space] <=> N-Acetylisoniazid [extracellular space] + CoA [cytosol] | several | - | 1156994.3.2178_49.peg | -
NZP_NR: Nitrazepam Microbiota nitroreduction | 3 H+ + 3 NADPH + Nitrazepam, Benzalin, Neozepam <=> 7-Amino Nitrozepam + 2 H2O + 3 NADP+ | cytosol | - | 1156994.3.2000.peg | -